One subsystem of 428_or_mb1_mdr_rdr_dp_mb2_lib_bz_fix (JorgeAEP/JorgeEspejel_MasterThesis), a genome-scale metabolic model of an organism or community that the file does not name: 14 reactions and 16 genes.
The model file names no subsystems; reactions are grouped by the subsystem or pathway that their identifiers have in BiGG, VMH, KEGG or MetaCyc, so a group may be only a fragment of its pathway.

reaction | equation | compartment | EC | gene rule | PMID
Alkaline phosphatase  Dihydroneopterin | 2-Amino-4-hydroxy-6-(erythro-1,2,3-trihydroxypropyl)dihydropteridine triphosphate + 3 H2O -> Dihydroneopterin + 2 H+ + 3 Phosphate | cytosol | 3.1.3.1 | IHNGAE_03738 | -
Glycolaldehyde dehydrogenase | Glycolaldehyde + H2O + NAD+ -> Glycolate + 2 H+ + NADH | cytosol | 1.2.1.21 | IHNGAE_03563 or IHNGAE_04605 | -
2-amino-4-hydroxy-6-hydroxymethyldihydropteridine diphosphokinase | 2 Amino 4 hydroxy 6 hydroxymethyl 7 8 dihydropteridine + ATP -> 2 Amino 4 hydroxy 6 hydroxymethyl 7 8 dihydropteridine diphosphate + AMP + H+ | cytosol | - | IHNGAE_01774 | -
Dihydropteroate synthase | 2 Amino 4 hydroxy 6 hydroxymethyl 7 8 dihydropteridine diphosphate + 4-Aminobenzoate -> Dihydropteroate + Diphosphate | cytosol | 2.5.1.15 | IHNGAE_03618 | -
Aminomethyltransferase | 5-Formyltetrahydrofolate + H+ -> H2O + 5,10-Methenyltetrahydrofolate | cytosol | 2.1.2.10 | IHNGAE_02785 | -
Methenyltetrahydrofolate cyclohydrolase | H2O + 5,10-Methenyltetrahydrofolate <-> 10-Formyltetrahydrofolate + H+ | cytosol | 1.5.1.15, 3.5.4.9 | IHNGAE_02928 | -
Formyltetrahydrofolate deformylase | 10-Formyltetrahydrofolate + H2O -> Formate + H+ + 5,6,7,8-Tetrahydrofolate | cytosol | 3.5.1.10 | IHNGAE_00966 | -
Glycine Cleavage System | Glycine + NAD+ + 5,6,7,8-Tetrahydrofolate -> CO2 + 5,10-Methylenetetrahydrofolate + NADH + Ammonium | cytosol | 1.4.4.2, 1.8.1.4, 2.1.2.10 | IHNGAE_02933 or (IHNGAE_02783 and IHNGAE_03225) or (IHNGAE_02784 and IHNGAE_02933) or (IHNGAE_02783 and IHNGAE_02784 and IHNGAE_02933) or (IHNGAE_02783 and IHNGAE_02784 and IHNGAE_02785 and IHNGAE_03225) | -
Methylenetetrahydrofolate dehydrogenase (NADP) | 5,10-Methylenetetrahydrofolate + NADP+ <-> 5,10-Methenyltetrahydrofolate + NADPH | cytosol | 1.5.1.5 | IHNGAE_02928 | -
Tetrahydrofolate aminomethyltransferase | H2O + 5,10-Methenyltetrahydrofolate -> 5-Formyltetrahydrofolate + H+ | cytosol | 2.1.2.10 | IHNGAE_03662 | -
5 formethyltetrahydrofolate cyclo ligase | 5-Formyltetrahydrofolate + ATP -> ADP + 5,10-Methenyltetrahydrofolate + Phosphate | cytosol | 6.3.3.2 | IHNGAE_01157 | -
Methylenetetrahydrofolate dehydrogenase  NAD | 5,10-Methylenetetrahydrofolate + NAD+ -> 5,10-Methenyltetrahydrofolate + NADH | cytosol | 1.5.1.15 | IHNGAE_03448 | -
5,10-methylenetetrahydrofolate reductase (NADH) | 2 H+ + 5,10-Methylenetetrahydrofolate + NADH -> 5-Methyltetrahydrofolate + NAD+ | cytosol | 1.5.1.20 | IHNGAE_04756 | -
5 10 methylenetetrahydrofolatereductase  NADPH | 2 H+ + 5,10-Methylenetetrahydrofolate + NADPH -> 5-Methyltetrahydrofolate + NADP+ | cytosol | 1.5.1.20 | IHNGAE_04756 | -

Subsystem: Folate Metabolism